A KEGG organism pathway
Organism: Amycolatopsis sp. EV170708-02-1 (Prokaryotes > Bacteria > Actinomycetota > Amycolatopsis)
Projected from a reference pathway through KEGG orthologs, so not all of it need apply to this organism.

[Reactions]
  L-Tyrosine <=> 3-(4-Hydroxyphenyl)pyruvate. L-Tyrosine + 2-Oxoglutarate <=> 3-(4-Hydroxyphenyl)pyruvate + L-Glutamate (R00734, EC 2.6.1.1, 2.6.1.9). Catalysed by aspartate aminotransferase: MJQ72_38410; histidinol-phosphate aminotransferase: MJQ72_00485, MJQ72_27630, cobC (MJQ72_32620), hisC (MJQ72_40305).
  Prephenate => 3-(4-Hydroxyphenyl)pyruvate. Prephenate + NAD+ <=> 3-(4-Hydroxyphenyl)pyruvate + CO2 + NADH + H+ (R01728, EC 1.3.1.12). Catalysed by prephenate dehydrogenase: MJQ72_34015, MJQ72_40075.

This pathway is Novobiocin biosynthesis - Amycolatopsis sp. EV170708-02-1.
KEGG pathway amye00401
Class: Metabolism > Biosynthesis of other secondary metabolites
